SRR22360824_bin.17 (ParkinsonLab/Chicken_microbiome): thiazole component of thiamine diphosphate biosynthesis I
Organism: an organism or community that the file does not name
3 reactions and 2 genes.

1. 1-Deoxy-D-xylulose-5-phosphate pyruvate-lyase (carboxylating) (rxn03909_c0), EC 2.2.1.7, 4.1.3.37
   H+ + Pyruvate + Glyceraldehyde3-phosphate -> CO2 + 1-deoxy-D-xylulose5-phosphate  (cytosol)
   Genes: k141_156743_4756_6648

2. RXN-9787 (rxn25837_c0), EC 2.8.1.7
   L-Cysteine + a [ThiI sulfur-carrier protein]-L-cysteine -> L-Alanine + a ThiI persulfide  (cytosol)
   Genes: k141_134918_11942_10749

3. RXN-9788 (rxn25838_c0), EC 2.8.1.7
   a ThiI persulfide + Adenylated-ThiS-Proteins + 2 Reducedferredoxin -> AMP + a [ThiI sulfur-carrier protein]-L-cysteine + C-terminal Gly-NH-CH(2)-C(O)SH residue + 2 Oxidizedferredoxin  (cytosol)
   Genes: k141_134918_11942_10749